SRR9275330.asm1 (Gibbons-Lab/2021_microbiome_course_data): Starch and sucrose metabolism
Organism: an organism or community that the file does not name
13 reactions and 12 genes.
The model file names no subsystems; reactions are grouped by the subsystem or pathway that their identifiers have in BiGG, VMH, KEGG or MetaCyc, so a group may be only a fragment of its pathway.

reaction | equation | compartment | EC | gene rule | PMID
BGLA: Beta-glucosidase | Cellobiose + H2O ⇌ 2 D-Glucose | cytosol | 3.2.1.21, 3.2.1.74 | k141_31_36 or k141_31_47 | -
MAL6PG: Maltose 6  phosphate glucosidase | H2O + Maltose 6'-phosphate ⇌ D-Glucose 6-phosphate + D-Glucose | cytosol | 3.2.1.122 | - | -
FFSD_2 | H2O + Sucrose 6-phosphate → Beta-D-fructose + D-Glucose 6-phosphate | cytosol | - | k141_25_27 | -
GLCS3_1: Glycogen synthase  ADPGlc   4 units | 4 ADPglucose → 4 ADP + Glycogen 4 units linear glucan + 4 H+ | cytosol | - | - | -
GLBRAN3: 1 4 alpha glucan branching enzyme  glyg4n   bglyg4n | Glycogen 4 units linear glucan → Branching glycogen 4 units | cytosol | - | k141_62_146 | -
GLCP4: Glycogen phosphorylase  4 units | Branching glycogen 4 units + 4 Phosphate → 4 D-Glucose 1-phosphate | cytosol | - | k141_12_9 | -
GLDBRAN3: Glycogen debranching enzyme  bglyg4n   glyg4n | Branching glycogen 4 units → Glycogen 4 units linear glucan | cytosol | - | k141_23_18 | -
GLCP3: Glycogen phosphorylase  4 units | Glycogen 4 units linear glucan + 4 Phosphate → 4 D-Glucose 1-phosphate | cytosol | - | k141_12_9 | -
ISOAML: Isoamylase | Branching glycogen 4 units + H2O → Maltotetraose | cytosol | - | k141_23_18 | -
MAK: RXN-12960 | ATP + Maltose ⇌ ADP + H+ + Alpha-maltose 1-phosphate | cytosol | - | - | -
MALTT: Maltosyltransferase  4 units specific | 2 Alpha-maltose 1-phosphate → Glycogen 4 units linear glucan + 2 Phosphate | cytosol | - | k141_30_136 | -
MALT: Alpha glucosidase | H2O + Maltose → 2 D-Glucose | cytosol | 3.2.1.20 | k141_24_24 or k141_25_71 or k141_33_3 or k141_33_51 | -
PEPA: MNXR86162 | Maltose + Phosphate → H2O + Maltose 6'-phosphate | cytosol | - | k141_12_37 | -